One subsystem of 1359162.3 (emmamglass/Bacterial_Pathogens_GENRE_Database), a genome-scale metabolic model of Anaplasma phagocytophilum str. Webster: 5 reactions and 5 genes.
The model file names no subsystems; reactions are grouped by the subsystem or pathway that their identifiers have in BiGG, VMH, KEGG or MetaCyc, so a group may be only a fragment of its pathway.
The model names genes by KEGG entries, such as sbf:JCM31447_01380. These are probably homologs, not this organism's own genes.

1. Caffeoyl-CoA O-methyltransferase, EC 2.1.1.104
   Caffeoyl-CoA + S-Adenosyl-L-methionine <=> S-Adenosyl-homocysteine + Feruloyl-CoA + H+  (cytosol)
   Genes: sbf:JCM31447_01380

2. Aminephen-Rxn.P, EC 1.4.3.21, 1.4.3.4, 1.4.3.6
   Phenethylamine + H2O + O2 => alpha-Tolualdehyde + NH3 + H2O2  (cytosol)
   Genes: halc:EY643_07630

3. 2-phenylacetamide amidohydrolase, EC 3.5.1.4
   2-Phenylacetamide + H2O + H+ <=> PACT + NH3  (cytosol)
   Genes: lagg:B0E33_10030

4. Phenylalanine Transaminase, EC 2.6.1.1, 2.6.1.5, 2.6.1.57
   Phenylpyruvate + L-Glutamate <=> L-Phenylalanine + 2-Oxoglutarate  (cytosol)
   Genes: aph:APH_0660

5. 2,3-Dehydroadipyl-Coa Hydratase, EC 4.2.1.17
   (3S)-3-Hydroxyadipyl-CoA <=> 5-Carboxy-2-pentenoyl-CoA + H2O  (cytosol)
   Genes: dex:HWD60_13890

Genes: sbf:JCM31447_01380, halc:EY643_07630, lagg:B0E33_10030, aph:APH_0660, dex:HWD60_13890

Subsystem: Phenylalanine metabolism